AGORA2 Escherichia coli DEC12E: Arginine and proline metabolism
Organism: Escherichia coli DEC12E
44 reactions and 65 genes.

reaction | equation | compartment | EC | gene rule | PMID
1P4H2CBXLAH: 1-Pyrroline-4-hydroxy-2-carboxylate aminohydrolase (decyclizing) | 1-Pyrroline-4-hydroxy-2-carboxylate + H2O + H+ <=> 2,5-Dioxopentanoate + Ammonium | cytosol | 3.5.4.22 | BE06_RS08910 | -
5DOAN: 5-deoxyadenosine nuclosidase | 5-Deoxyadenosine + H2O => 5-deoxyribose + Adenine | cytosol | - | - | -
ACONMT: Trans-aconitate methyltransferase | trans-Aconitate + S-Adenosyl-L-methionine => E-3-carboxy-2-pentenedioate 6-methyl ester + S-Adenosyl-L-homocysteine | cytosol | 2.1.1.144 | WP_001286554.1 or BE06_RS09660 | -
MBPAOMT: S-Adenosyl-L-methionine:[myelin-basic-protein]-arginine N-omega methyltransferase | S-Adenosyl-L-methionine + [Myeline basic protein] L-arginine <=> S-Adenosyl-L-homocysteine + H+ + [Myeline basic protein] N(omega)-methyl-L-arginine | cytosol | - | WP_000096075.1 | -
ACOTA: acetylornithine transaminase | N(2)-acetyl-L-ornithine + 2-Oxoglutarate <=> 2-acetamido-5-oxopentanoate + L-glutamate | cytosol | 2.6.1.11 | 868195.3.4572_7.peg | -
GLU5K: glutamate 5-kinase | ATP + L-glutamate => ADP + L-Glutamate 5-phosphate | cytosol | 2.7.2.11 | 868195.3.1588.peg | -
G5SDr: Glutamate-5-semialdehyde dehydrogenase, reversible | L-Glutamate 5-phosphate + H+ + NADPH <=> L-Glutamate 5-semialdehyde + NADP+ + phosphate | cytosol | 1.2.1.41 | 868195.3.1589.peg | -
ORNTAC: ornithine transacetylase | N(2)-acetyl-L-ornithine + L-glutamate <=> N-acetyl-L-glutamate(2-) + Ornithine | cytosol | 2.3.1.35 | 868195.3.4571.peg | -
ACGK: acetylglutamate kinase | N-acetyl-L-glutamate(2-) + ATP => N-acetyl-L-gamma-glutamyl phosphate(3-) + ADP | cytosol | 2.7.2.8 | (BE06_RS23510 or WP_001295507.1) or (BE06_RS23510 or WP_001295507.1) | -
ARGAMDTR: L-Arginine:glycine amidinotransferase | 4-Aminobutanoate + L-arginine <=> 4-Guanidinobutanoate + Ornithine | cytosol | - | BE06_RS03905 or BE06_RS00630 or BE06_RS15095 or BE06_RS23450 | -
4GBTAH: 4-Guanidinobutanoate amidinohydrolase | 4-Guanidinobutanoate + H2O <=> 4-Aminobutanoate + Urea | cytosol | - | WP_001299008.1 or BE06_RS08545 | -
ADMDC: Adenosylmethionine Decarboxylase | S-Adenosyl-L-methionine + H+ => S-Adenosylmethioninamine + CO2 | cytosol | 4.1.1.50 | BE06_RS01205 | -
ALPHNH: allophanate hydrolase | Allophanate + H2O + 3 H+ => 2 CO2 + 2 Ammonium | cytosol | 3.5.1.54 | BE06_RS02965 and BE06_RS02960 | -
AMID: amidase | 4-Guanidinobutanamide + H2O => 4-Guanidinobutanoate + Ammonium | cytosol | 3.5.1.4 | BE06_RS08125 | -
AMID2: amidase | H2O + 2-Phenylacetamide => Ammonium + phenylacetate | cytosol | 3.5.1.4 | BE06_RS08125 | -
AMID4: amidase | Acetamide + H2O => Acetate + Ammonium | cytosol | 3.5.1.4 | BE06_RS08125 | -
AMID5: amidase | Acrylamide + H2O => acrylate + Ammonium | cytosol | 3.5.1.4 | BE06_RS08125 | -
ARGDC: arginine decarboxylase | L-arginine + H+ => agmatinium(2+) + CO2 | cytosol | 4.1.1.19 | BE06_RS24565 or BE06_RS17695 or (WP_000978617.1 or WP_001295380.1) | -
AGMT: agmatinase | agmatinium(2+) + H2O => Putrescine + Urea | cytosol | 3.5.3.11 | WP_000105566.1 or BE06_RS17685 | -
PSCNABT: Spermidine:putrescine 4-aminobutyltransferase | Putrescine + Spermidine <=> trimethylenediaminium + Homospermidine | cytosol | - | WP_001298967.1 or BE06_RS23405 | -
PTRCABT: Putrescine:putrescine 4-aminobutyltransferase (ammonia-forming) | 2 Putrescine <=> Homospermidine + Ammonium | cytosol | - | WP_001298967.1 or BE06_RS23405 | -
PTRCTA: Putrescine Transaminase | 2-Oxoglutarate + Putrescine => 4-Aminobutanal + L-glutamate | cytosol | 2.6.1.29 | BE06_RS18680 or WP_001297164.1 | -
ARGR: Arginine racemase | L-arginine <=> D-arginine | cytosol | - | BE06_RS22845 or BE06_RS14570 | -
AST: Arginine succinyltransferase | L-arginine + Succinyl-CoA => CoA + H+ + N2-Succinyl-L-arginine | cytosol | 2.3.1.109 | BE06_RS10700 or WP_000989414.1 | -
SADH: Succinylarginine dihydrolase | 2 H2O + 2 H+ + N2-Succinyl-L-arginine => CO2 + 2 Ammonium + N2-Succinyl-L-ornithine | cytosol | 2.6.1.69 | BE06_RS10690 or WP_000995007.1 | -
SOTA: Succinylornithine transaminase | 2-Oxoglutarate + N2-Succinyl-L-ornithine => L-glutamate + N2-Succinyl-L-glutamate 5-semialdehyde | cytosol | 2.6.1.81 | BE06_RS10705 | -
SGSAD: Succinylglutamic semialdehyde dehydrogenase | H2O + NAD+ + N2-Succinyl-L-glutamate 5-semialdehyde => 2 H+ + NADH + N2-Succinyl-L-glutamate | cytosol | 1.2.1.71 | BE06_RS10695 | -
SGDS: Succinylglutamate desuccinylase | H2O + N2-Succinyl-L-glutamate => L-glutamate + Succinate | cytosol | 3.5.1.96 | (BE06_RS10685 or WP_000368492.1) or (BE06_RS10685 or WP_000368492.1) | -
CBMK: Carbamate kinase | ATP + CO2 + Ammonium => ADP + Carbamoyl phosphate + 2 H+ | cytosol | - | BE06_RS01900 or WP_000855356.1 or WP_000661649.1 or BE06_RS08455 | -
ACOCT: N-acetylornithine carbamoyltransferase | N(2)-acetyl-L-ornithine + Carbamoyl phosphate => N-Acetyl-L-citrulline + phosphate | cytosol | 2.1.3.9 | WP_000098612.1 or BE06_RS15100 or WP_000087280.1 or BE06_RS17640 | -
CRTNIH: Creatinine iminohydrolase | creatinine + H2O + H+ <=> N-Methylhydantoin + Ammonium | cytosol | - | BE06_RS06745 or WP_001176295.1 | -
EHGLAT: L-Erythro-4-Hydroxyglutamate:2-Oxoglutarate Aminotransferase | 2-Oxoglutarate + erythro-4-hydroxy-L-glutamate(1-) => 4-hydroxy-2-oxoglutarate(2-) + L-glutamate | cytosol | 2.6.1.1 | BE06_RS04440 or WP_000462687.1 | -
DDPGA: 2-dehydro-3-deoxy-phosphogluconate aldolase | 4-hydroxy-2-oxoglutarate(2-) <=> glyoxylate + Pyruvate | cytosol | 4.1.2.14 | (BE06_RS11235 and (BE06_RS11235 or BE06_RS17650)) or (BE06_RS11235 or BE06_RS17650) | -
GGGABADr: gamma-glutamyl-gamma aminobutyric acid dehydrogenase | gamma-glutamyl-gamma-butyraldehyde + H2O + NADP+ <=> gamma-glutamyl-gamma aminobutyric acid + 2 H+ + NADPH | cytosol | 1.2.1.- | BE06_RS06880 or (WP_001289165.1 or WP_000799956.1 or BE06_RS20480) | -
GGGABARr: Gamma-glutamyl-gamma aminobutyric acid dehydrogenase, NAD | gamma-glutamyl-gamma-butyraldehyde + H2O + NAD+ <=> gamma-glutamyl-gamma aminobutyric acid + 2 H+ + NADH | cytosol | 1.2.1.- | BE06_RS06880 or (BE06_RS20480 or WP_000799956.1 or WP_001289165.1) | -
MTAN: methylthioadenosine nucleosidase | 5-Methylthioadenosine + H2O => 5-Methylthio-D-ribose + Adenine | cytosol | 3.2.2.16 | BE06_RS01410 and BE06_RS01410 | -
P5CRyr: L-ProlineNADP+ 5-oxidoreductase | NADP+ + L-proline <=> 1-Pyrroline-5-carboxylate + 2 H+ + NADPH | cytosol | 1.5.1.2 | WP_001295331.1 or BE06_RS08765 | -
PRO1x: L-ProlineNAD+ 5-Oxidoreductase | NAD+ + L-proline => 1-Pyrroline-5-carboxylate + 2 H+ + NADH | cytosol | 1.5.1.2, 1.5.99.8 | WP_001295331.1 or BE06_RS08765 | -
PROD2: Proline Dehydrogenase | FAD + L-proline => 1-Pyrroline-5-carboxylate + FADH2 + H+ | cytosol | 1.5.-.-, 1.5.99.8 | BE06_RS05200 | -
PROD3: Proline dehydrogenase (trans-4-Hydroxy-L-proline) | trans-4-hydroxy-L-proline + FAD <=> L-1-Pyrroline-3-hydroxy-5-carboxylate + FADH2 + H+ | cytosol | 1.5.99.8 | BE06_RS05200 | -
GSPMDA: Glutathionylspermidine amidase | Glutathionylspermidine + H2O => Reduced glutathione + Spermidine | cytosol | 3.5.1.78 | BE06_RS18110 | -
GSPMDS: Glutathionylspermidine synthetase | ATP + Reduced glutathione + Spermidine => ADP + Glutathionylspermidine + H+ + phosphate | cytosol | 6.3.1.8 | BE06_RS18110 | -
SPMDAT1: Spermidine acetyltransferase | Acetyl-CoA + Spermidine => N(1)-acetylspermidinium(2+) + CoA + H+ | cytosol | 2.3.1.57 | WP_001138581.1 or BE06_RS09840 | -
SPMDAT2: Spermidine acetyltransferase (N8) | Acetyl-CoA + Spermidine => CoA + H+ + N(8)-acetylspermidinium(2+) | cytosol | 2.3.1.57, 2.6.1.29 | BE06_RS09840 or WP_001138581.1 | -

Genes: BE06_RS08910, WP_001299008.1, BE06_RS08545, BE06_RS23510, WP_001295507.1, WP_000098612.1, BE06_RS15100, WP_000087280.1, BE06_RS17640, WP_001286554.1, BE06_RS09660, 868195.3.4572_7.peg, BE06_RS01205, WP_000105566.1, BE06_RS17685, BE06_RS02965, BE06_RS02960, BE06_RS08125, BE06_RS03905, BE06_RS00630, BE06_RS15095, BE06_RS23450, BE06_RS24565, BE06_RS17695, WP_000978617.1, WP_001295380.1, BE06_RS22845, BE06_RS14570, BE06_RS10700, WP_000989414.1, BE06_RS01900, WP_000855356.1, WP_000661649.1, BE06_RS08455, BE06_RS06745, WP_001176295.1, BE06_RS11235, BE06_RS17650, BE06_RS04440, WP_000462687.1, 868195.3.1589.peg, BE06_RS06880, WP_001289165.1, WP_000799956.1, BE06_RS20480, 868195.3.1588.peg, BE06_RS18110, WP_000096075.1, BE06_RS01410, 868195.3.4571.peg, WP_001295331.1, BE06_RS08765, BE06_RS05200, WP_001298967.1, BE06_RS23405, BE06_RS18680, WP_001297164.1, BE06_RS10690, WP_000995007.1, BE06_RS10685, WP_000368492.1, BE06_RS10695, BE06_RS10705, WP_001138581.1, BE06_RS09840